ROS DETOXIFICATION in an organism or community that the file does not name
Subsystem of Reduced_model_CF_ZeLa_P8_Bio147 (LewisLabUCSD/iCHO3K), a genome-scale metabolic model of an organism or community that the file does not name. It holds 3 reactions and 2 genes.

1. hydrogen-peroxide:hydrogen-peroxide oxidoreductase EC:1.11.1.6 (CAT), EC 1.11.1.21
   2 hydrogen peroxide => 2 h2o + o2  (cytosol)
   Genes: Cat

2. catalase (CATm), EC 1.11.1.21, 1.11.1.6
   2 hydrogen peroxide => 2 h2o + o2  (mitochondrion)
   Genes: Cat

3. superoxide dismutase (SPODMm), EC 1.15.1.1
   2 H+ + 2 superoxide anion => o2 + hydrogen peroxide  (mitochondrion)
   Genes: Sod2